Cardiolipin Biosynthesis CL(13:0/i-16:0/17:0/21:0) (SMP0198017)

Organism: Homo sapiens
Category: Metabolite Pathway / Metabolic

Summary:
Cardiolipin (CL) is an important component of the inner mitochondrial membrane where it constitutes about 20% of the total lipid composition. It is essential for the optimal function of numerous enzymes that are involved in mitochondrial energy metabolism (Wikipedia). Cardiolipin biosynthesis occurs mainly in the mitochondria, but there also exists an alternative synthesis route for CDP-diacylglycerol that takes place in the endoplasmic reticulum. This second route may supplement this pathway. All membrane-localized enzymes are coloured dark green in the image. First, dihydroxyacetone phosphate (or glycerone phosphate) from glycolysis is used by the cytosolic enzyme glycerol-3-phosphate dehydrogenase [NAD(+)] to synthesize sn-glycerol 3-phosphate. Second, the mitochondrial outer membrane enzyme glycerol-3-phosphate acyltransferase esterifies an acyl-group to the sn-1 position of sn-glycerol 3-phosphate to form 1-acyl-sn-glycerol 3-phosphate (lysophosphatidic acid or LPA). Third, the enzyme 1-acyl-sn-glycerol-3-phosphate acyltransferase converts LPA into phosphatidic acid (PA or 1,2-diacyl-sn-glycerol 3-phosphate) by esterifying an acyl-group to the sn-2 position of the glycerol backbone. PA is then transferred to the inner mitochondrial membrane to continue cardiolipin synthesis. Fourth, magnesium-dependent phosphatidate cytidylyltransferase catalyzes the conversion of PA into CDP-diacylglycerol. Fifth, CDP-diacylglycerol--glycerol-3-phosphate 3-phosphatidyltransferase synthesizes phosphatidylglycerophosphate (PGP). Sixth, phosphatidylglycerophosphatase and protein-tyrosine phosphatase dephosphorylates PGP to form phosphatidylglycerol (PG). Last, cardiolipin synthase catalyzes the synthesis of cardiolipin by transferring a phosphatidyl group from a second CDP-diacylglycerol to PG. It requires a divalent metal cation cofactor.

References:
PMID 16678169, PMID 21173190, PMID 22409430, PMID 18238778, PMID 24549054, PMID 7772607, PMID 14702039, PMID 17974005